MetaCyc:pyrimidine ribonucleotides interconversion in an organism or community that the file does not name
Subsystem of Model Exported from COBRA Toolbox (emilpaulitz/PCM), a genome-scale metabolic model of an organism or community that the file does not name. It holds 6 reactions and 2 genes.

reaction | equation | compartment | EC | gene rule | PMID
ATP:UDP phosphotransferase | Adenosine 5-triphosphate + Uridine diphosphate + 0.00284732 prot_G01449 -> Adenosine 5-diphosphate + Uridine triphosphate | chloroplast | 2.7.4.6 | ATTsu_0_5G62040 | -
ATP:UMP phosphotransferase (reversible) | Adenosine 5-diphosphate + Uridine diphosphate + 1.17539 prot_Q9LSA9 -> Adenosine 5-triphosphate + Uridine 5-phosphate | chloroplast | 2.7.4.14, 2.7.4.22 | At3g18680 | -
ATP:UMP phosphotransferase | Adenosine 5-triphosphate + Uridine 5-phosphate + 1.17539 prot_Q9LSA9 -> Adenosine 5-diphosphate + Uridine diphosphate | chloroplast | 2.7.4.14, 2.7.4.22 | At3g18680 | -
ATP:CMP phosphotransferase (reversible) | Adenosine 5-diphosphate + CDP + 0.447799 prot_standard -> Adenosine 5-triphosphate + Cytidine 5-monophosphate | chloroplast | 2.7.4.14, 2.7.4.25 | - | -
ATP:CMP phosphotransferase | Adenosine 5-triphosphate + Cytidine 5-monophosphate + 0.447799 prot_standard -> Adenosine 5-diphosphate + CDP | chloroplast | 2.7.4.14, 2.7.4.25 | - | -
ATP:CDP phosphotransferase | Adenosine 5-triphosphate + CDP + 0.00284732 prot_G01449 -> Adenosine 5-diphosphate + Cytidine triphosphate | chloroplast | 2.7.4.6 | ATTsu_0_5G62040 | -